One subsystem of Path2Models BMID000000141201, a genome-scale metabolic model of Oscillibacter valericigenes (strain DSM 18026 / NBRC 101213 / Sjm18-20): 19 reactions and 24 genes.
The model assigns no subsystems; reactions are grouped by the KEGG pathway of their KEGG reaction, so a group may be only a fragment of its pathway. Arrows are two-way because the pipeline did not curate directions.

1. pyruvate:pyruvate acetaldehydetransferase (decarboxylating), EC 2.2.1.6, 4.1.3.18
   H(+) + 2 pyruvate <=> CO(2) + 2-acetyllactate  (intracellular)
   Genes: OBV_15910 or OBV_35520 or MetaCyc_GJWX_1617_MONOMER or MetaCyc_GJWX_3603_MONOMER
   KEGG R00006, R00226

2. 2,3-Dihydroxy-3-methylbutanoate:NADP+ oxidoreductase (isomerizing), EC 1.1.1.86
   H(+) + 2-acetyllactate + NADPH <=> NADP(+) + 2,3-dihydroxy-3-methylbutanoate  (intracellular)
   KEGG R03051, R04439

3. 2,3-Dihydroxy-3-methylbutanoate hydro-lyase, EC 4.2.1.9
   2,3-dihydroxy-3-methylbutanoate <=> H2O + 3-methyl-2-oxobutanoate  (intracellular)
   Genes: OBV_03810 or MetaCyc_GJWX_386_MONOMER
   KEGG R01209, R04441

4. L-Valine:2-oxoglutarate aminotransferase, EC 2.6.1.42, 2.6.1.6
   3-methyl-2-oxobutanoate + L-glutamate <=> L-valine zwitterion + 2-oxoglutarate  (intracellular)
   Genes: OBV_38050 or MetaCyc_GJWX_3861_MONOMER
   KEGG R01214

5. 5,10-Methylenetetrahydrofolate:3-methyl-2-oxobutanoate hydroxymethyltransferase, EC 2.1.2.11
   (6R)-5,10-methylenetetrahydrofolate + H2O + 3-methyl-2-oxobutanoate <=> (6S)-5,6,7,8-tetrahydrofolate + 2-dehydropantoate  (intracellular)
   Genes: OBV_01480 or OBV_40920 or MetaCyc_GJWX_149_MONOMER or MetaCyc_GJWX_4151_MONOMER
   KEGG R01226

6. (R)-Pantoate:NADP+ 2-oxidoreductase, EC 1.1.1.169
   H(+) + NADPH + 2-dehydropantoate <=> NADP(+) + (R)-pantoate  (intracellular)
   Genes: OBV_12990 or MetaCyc_GJWX_1318_MONOMER
   KEGG R02472

7. 5,6-Dihydrouracil:NADP+ oxidoreductase, EC 1.3.1.1, 1.3.1.2
   H(+) + uracil + NADPH <=> NADP(+) + 5,6-dihydrouracil  (intracellular)
   KEGG R00978

8. 5,6-Dihydrouracil amidohydrolase, EC 3.5.2.2
   H2O + 5,6-dihydrouracil <=> H(+) + N-carbamoyl-beta-alaninate  (intracellular)
   Genes: OBV_26770 or MetaCyc_GJWX_2716_MONOMER
   KEGG R02269

9. N-Carbamoyl-beta-alanine amidohydrolase, EC 3.5.1.6
   2 H(+) + H2O + N-carbamoyl-beta-alaninate <=> CO(2) + beta-alanine zwitterion + NH4(+)  (intracellular)
   KEGG R00905

10. (R)-Pantoate:beta-alanine ligase (AMP-forming), EC 6.3.2.1
   H(+) + diphosphate(3-) + AMP + (R)-pantothenate <=> beta-alanine zwitterion + ATP + (R)-pantoate  (intracellular)
   Genes: MetaCyc_GJWX_2383_MONOMER
   KEGG R02473

11. N-[(R)-4'-Phosphopantothenoyl]-L-cysteine carboxy-lyase, EC 4.1.1.36
   H(+) + N-[(R)-4-phosphonatopantothenoyl]-L-cysteinate <=> CO(2) + D-pantetheine 4'-phosphate  (intracellular)
   KEGG R03269

12. ATP:pantothenate 4'-phosphotransferase, EC 2.7.1.33, 2.7.1.34
   H(+) + D-pantetheine 4'-phosphate + ADP <=> pantetheine + ATP  (intracellular)
   Genes: OBV_22990 or OBV_27770
   KEGG R02971

13. ATP:pantetheine-4'-phosphate adenylyltransferase, EC 2.7.7.3
   H(+) + ATP + D-pantetheine 4'-phosphate <=> diphosphate(3-) + 3'-dephospho-CoA(2-)  (intracellular)
   Genes: OBV_14020 or MetaCyc_GJWX_1428_MONOMER
   KEGG R03035

14. Dephospho-CoA nucleotidohydrolase, EC 3.6.1.9
   H2O + 3'-dephospho-CoA(2-) <=> 2 H(+) + AMP + D-pantetheine 4'-phosphate  (intracellular)
   Genes: OBV_14020
   KEGG R03036

15. ATP:dephospho-CoA 3'-phosphotransferase, EC 2.7.1.24
   H(+) + CoA + ADP <=> ATP + 3'-dephospho-CoA(2-)  (intracellular)
   Genes: MetaCyc_GJWX_2281_MONOMER
   KEGG R00130

16. (R)-4'-Phosphopantothenate:L-cysteine ligase, EC 6.3.2.5
   (R)-4'-phosphopantothenate + L-cysteine zwitterion + CTP(3-) <=> H(+) + diphosphate(3-) + CMP + N-[(R)-4-phosphonatopantothenoyl]-L-cysteinate  (intracellular)
   KEGG R04231

17. ATP:pantothenate 4'-phosphotransferase, EC 2.7.1.33
   H(+) + N-[(R)-4-phosphonatopantothenoyl]-L-cysteinate + ADP <=> ATP + N-[(R)-pantothenoyl]-L-cysteinate  (intracellular)
   Genes: OBV_22990 or OBV_27770
   KEGG R04391

18. ATP:pantothenate 4'-phosphotransferase, EC 2.7.1.33
   H(+) + (R)-4'-phosphopantothenate + ADP <=> ATP + (R)-pantothenate  (intracellular)
   Genes: OBV_22990 or OBV_27770 or MetaCyc_GJWX_2337_MONOMER
   KEGG R03018

19. CoA:apo-[acyl-carrier-protein] pantetheinephosphotransferase, EC 2.7.8.-, 2.7.8.7
   CoA + apo-[acyl-carrier protein] <=> adenosine 3',5'-bisphosphate + holo-[acyl-carrier protein]  (intracellular)
   Genes: OBV_17900
   KEGG R01625

Subsystem: Pantothenate and CoA biosynthesis